Sulfur metabolism in Helicobacter fennelliae MRY12 0050
Subsystem of EMBL GEMs Helicobacter fennelliae MRY12 0050, a genome-scale metabolic model of Helicobacter fennelliae MRY12 0050. It holds 6 reactions and 3 genes.
The model file names no subsystems; reactions are grouped by the subsystem or pathway that their identifiers have in BiGG, VMH, KEGG or MetaCyc, so a group may be only a fragment of its pathway.

- Reduced FMN + O2 + Taurine -> Aminoacetaldehyde + FMN + H+ + H2O + Sulfite in the cytosol. FMNH2 dependent monooxygenase, no gene assigned.
- Aminoacetaldehyde + H2O + NAD+ -> Glycine + 2 H+ + NADH in the cytosol. Aminoacetaldehyde oxidation, encoded by WP_023946489.1.
- 8 H+ + Sulfite + 3 Ferredoxin (reduced form 4:2) -> 3 H2O + Hydrogen sulfide + 3 Ferredoxin (oxidized form 4:2) in the cytosol. Sulfite reductase (ferredoxin dependent), no gene assigned.
- H2O + 3'-Phosphoadenylyl sulfate -> 2 H+ + Adenosine 3',5'-bisphosphate + Sulfate in the cytosol. PAPSSH (EC 3.6.2.2), no gene assigned.
- 3 Menaquinol 8 [cytosol] + 2 H+ [periplasm] + Sulfite [periplasm] -> 3 Menaquinone 8 [cytosol] + 3 H2O [periplasm] + Hydrogen sulfide [periplasm]. Sulfite reductase (menaquinol) periplasmic, encoded by WP_023949286.1 and WP_023949287.1.
- 8 H+ + Sulfite + 6 Periplasmic cytochromes c type - reduced -> 3 H2O + Hydrogen sulfide + 6 Periplasmic cytochromes c type oxidized in the periplasm. Sulfite reductase (cytochrome) periplasmic, encoded by WP_023949286.1.

Genes: WP_023946489.1, WP_023949286.1, WP_023949287.1